One subsystem of Lreu_LR17 (Lactobacillus_reuteri_MM41A_GEM), a genome-scale metabolic model of Limosilactobacillus reuteri: 7 reactions and 11 genes.
The model file names no subsystems; reactions are grouped by the subsystem or pathway that their identifiers have in BiGG, VMH, KEGG or MetaCyc, so a group may be only a fragment of its pathway.

1. Alanine racemase, EC 5.1.1.1
   L-Alanine ⇌ D-Alanine  (cytosol)
   Genes: DKZ25_07700 or b4053_missing
   Rhea 20249, 20250; KEGG R00401; MetaNetX MNXR95693

2. L-alanine transaminase, EC 2.6.1.2
   2-Oxoglutarate + L-Alanine ⇌ L-Glutamate + Pyruvate  (cytosol)
   Genes: b2290_missing or DKZ25_05120
   Rhea 19453, 19454; KEGG R00258; MetaNetX MNXR95698

3. aspartate transaminase, EC 2.6.1.1
   2-Oxoglutarate + L-Aspartate ⇌ L-Glutamate + Oxaloacetate  (cytosol)
   Genes: DKZ25_05120
   Rhea 21824, 21825; KEGG R00355; MetaNetX MNXR96079

4. Aspartate racemase, EC 5.1.1.13
   D-Aspartate ⇌ L-Aspartate  (cytosol)
   Genes: DKZ25_04565
   Rhea 14973, 14974; KEGG R00491; MetaNetX MNXR96097

5. Asparagine synthase (glutamine-hydrolysing), EC 6.3.5.4
   L-Aspartate + ATP + L-Glutamine + H2O → AMP + L-Asparagine + L-Glutamate + H+ + Diphosphate  (cytosol)
   Genes: (LLMG_RS01910_missing or DKZ25_08525) or (DKZ25_08525 or lp_3085_missing)
   Rhea 12228, 12229; KEGG R00578; MetaNetX MNXR96059

6. L-asparaginase, EC 3.5.1.1, 3.5.1.38, 3.5.5.4
   L-Asparagine + H2O → L-Aspartate + Ammonium  (cytosol)
   Genes: DKZ25_10605 or b0828_missing
   Rhea 21016, 21017; KEGG R00485; MetaNetX MNXR96056

7. Asparagine synthetase, EC 6.3.1.1, 6.3.5.4
   L-Aspartate + ATP + Ammonium → AMP + L-Asparagine + H+ + Diphosphate  (cytosol)
   Genes: DKZ25_08675 or DKZ25_08525
   Rhea 11372, 11373; KEGG R00483; MetaNetX MNXR96060

Subsystem: Alanine and Aspartate Metabolism